A KEGG organism pathway
Organism: Paenibacillus polymyxa SQR-21 (Prokaryotes > Bacteria > Bacilli > Paenibacillus) (part 1 of 2)
Derived from the reference map by orthology, which does not show that the pathway is active here.

Reaction sequence 1:
1) L-Glutamate => L-Glutamyl-tRNA(Glu). tRNA(Glu) + L-Glutamate + ATP <=> L-Glutamyl-tRNA(Glu) + Diphosphate + AMP (R05578, EC 6.1.1.17, 6.1.1.24). Catalysed by glutamyl-tRNA synthetase: glnS (PPSQR21_020970); nondiscriminating glutamyl-tRNA synthetase: PPSQR21_045580.
2) L-Glutamyl-tRNA(Glu) => (S)-4-Amino-5-oxopentanoate. L-Glutamyl-tRNA(Glu) + NADPH + H+ <=> (S)-4-Amino-5-oxopentanoate + tRNA(Glu) + NADP+ (R04109, EC 1.2.1.70). Catalysed by glutamyl-tRNA reductase: hemA (PPSQR21_039250).
3) (S)-4-Amino-5-oxopentanoate => 5-Aminolevulinate. 5-Aminolevulinate <=> (S)-4-Amino-5-oxopentanoate (R02272, EC 5.4.3.8). Catalysed by glutamate-1-semialdehyde 2,1-aminomutase: hemL (PPSQR21_007890), PPSQR21_039190.
4) 5-Aminolevulinate => Porphobilinogen. 2 5-Aminolevulinate <=> Porphobilinogen + 2 H2O (R00036, EC 4.2.1.24). Catalysed by porphobilinogen synthase: hemB (PPSQR21_039200).
5) Porphobilinogen => Hydroxymethylbilane. 4 Porphobilinogen + H2O <=> Hydroxymethylbilane + 4 Ammonia (R00084, EC 2.5.1.61). Catalysed by hydroxymethylbilane synthase: hemC (PPSQR21_039220).
6) Hydroxymethylbilane => Uroporphyrinogen III. Hydroxymethylbilane <=> Uroporphyrinogen III + H2O (R03165, EC 4.2.1.75). Catalysed by uroporphyrinogen-III synthase: hemD (PPSQR21_047980); uroporphyrinogen III methyltransferase / synthase: cysG (PPSQR21_039210).
7) Uroporphyrinogen III => Coproporphyrinogen III. Uroporphyrinogen III <=> Coproporphyrinogen III + 4 CO2 (R03197, EC 4.1.1.37). Catalysed by uroporphyrinogen decarboxylase: hemE (PPSQR21_017610).
8) Coproporphyrinogen III => Protoporphyrinogen IX. Coproporphyrinogen III + 2 S-Adenosyl-L-methionine <=> Protoporphyrinogen IX + 2 CO2 + 2 L-Methionine + 2 5'-Deoxyadenosine (R06895, EC 1.3.98.3). Catalysed by oxygen-independent coproporphyrinogen III oxidase: hemN (PPSQR21_027970).
9) Protoporphyrinogen IX => Protoporphyrin. Protoporphyrinogen IX + 3 Oxygen <=> Protoporphyrin + 3 Hydrogen peroxide (R03222, EC 1.3.3.4). Catalysed by protoporphyrinogen/coproporphyrinogen III oxidase: hemY (PPSQR21_017630), PPSQR21_036300.
10) Protoporphyrin => Heme. Protoporphyrin + Fe2+ <=> Heme + 2 H+ (R00310, EC 4.98.1.1). Catalysed by protoporphyrin/coproporphyrin ferrochelatase: hemH (PPSQR21_017620).

Reaction sequence 2:
1) Cob(II)yrinate a,c diamide => Adenosyl cobyrinate a,c diamide. 2 ATP + 2 Cob(II)yrinate a,c diamide + [Reduced NADPH---hemoprotein reductase] <=> 2 Triphosphate + 2 Adenosyl cobyrinate a,c diamide + [Oxidized NADPH---hemoprotein reductase] (R12184, EC 2.5.1.17). Catalysed by cob(I)alamin adenosyltransferase: PPSQR21_015290.
2) Adenosyl cobyrinate a,c diamide => Adenosyl cobyrinate hexaamide. Adenosyl cobyrinate a,c diamide + 4 L-Glutamine + 4 ATP + 4 H2O <=> Adenosyl cobyrinate hexaamide + 4 L-Glutamate + 4 Orthophosphate + 4 ADP (R05225, EC 6.3.5.10). Catalysed by adenosylcobyric acid synthase: cobQ (PPSQR21_013620).
3) Adenosyl cobyrinate hexaamide => Adenosyl cobinamide. ATP + Adenosyl cobyrinate hexaamide + (R)-1-Aminopropan-2-ol <=> ADP + Orthophosphate + Adenosyl cobinamide (R07302, EC 6.3.1.10). Catalysed by adenosylcobinamide-phosphate synthase: cbiB (PPSQR21_013540).
4) Adenosyl cobinamide => Adenosyl cobinamide phosphate. Adenosyl cobinamide + ATP <=> Adenosyl cobinamide phosphate + ADP (R05221, EC 2.7.1.156). Catalysed by adenosylcobinamide kinase / adenosylcobinamide-phosphate guanylyltransferase: cobU (PPSQR21_013600). Alternatively: Adenosyl cobinamide + GTP <=> Adenosyl cobinamide phosphate + GDP (R06558, EC 2.7.1.156). Catalysed by adenosylcobinamide kinase / adenosylcobinamide-phosphate guanylyltransferase: cobU.
- Alternative to steps 3-4: Adenosyl cobyrinate hexaamide => Adenosyl cobinamide phosphate. Adenosyl cobyrinate hexaamide + D-1-Aminopropan-2-ol O-phosphate + ATP <=> Adenosyl cobinamide phosphate + ADP + Orthophosphate (R06529, EC 6.3.1.10). Catalysed by adenosylcobinamide-phosphate synthase: cbiB.
5) Adenosyl cobinamide phosphate => Adenosine-GDP-cobinamide. Adenosyl cobinamide phosphate + GTP <=> Adenosine-GDP-cobinamide + Diphosphate (R05222, EC 2.7.7.62). Catalysed by adenosylcobinamide kinase / adenosylcobinamide-phosphate guanylyltransferase: cobU.
6) New starting compound: Dimethylbenzimidazole => N1-(5-Phospho-alpha-D-ribosyl)-5,6-dimethylbenzimidazole. Nicotinate D-ribonucleotide + Dimethylbenzimidazole <=> Nicotinate + N1-(5-Phospho-alpha-D-ribosyl)-5,6-dimethylbenzimidazole + H+ (R04148, EC 2.4.2.21). Catalysed by nicotinate-nucleotide--dimethylbenzimidazole phosphoribosyltransferase: cobT (PPSQR21_013590).
7) N1-(5-Phospho-alpha-D-ribosyl)-5,6-dimethylbenzimidazole => alpha-Ribazole. N1-(5-Phospho-alpha-D-ribosyl)-5,6-dimethylbenzimidazole + H2O <=> alpha-Ribazole + Orthophosphate (R04594, EC 3.1.3.73). Catalysed by alpha-ribazole phosphatase: PPSQR21_013550.
8) Adenosine-GDP-cobinamide + alpha-Ribazole => Cobamide coenzyme. Cobamide coenzyme + GMP <=> Adenosine-GDP-cobinamide + alpha-Ribazole (R05223, EC 2.7.8.26). Catalysed by adenosylcobinamide-GDP ribazoletransferase: cobS (PPSQR21_013610).

Reaction sequence 3:
1) GTP => 2,5-Diamino-6-(5-phospho-D-ribosylamino)pyrimidin-4(3H)-one. GTP + 4 H2O <=> Formate + 2,5-Diamino-6-(5-phospho-D-ribosylamino)pyrimidin-4(3H)-one + 2 Orthophosphate (R00425, EC 3.5.4.25). Catalysed by GTP cyclohydrolase II: ribA (PPSQR21_044110).
2) 2,5-Diamino-6-(5-phospho-D-ribosylamino)pyrimidin-4(3H)-one => 5-Amino-6-(5'-phosphoribosylamino)uracil. 2,5-Diamino-6-(5-phospho-D-ribosylamino)pyrimidin-4(3H)-one + H2O <=> 5-Amino-6-(5'-phosphoribosylamino)uracil + Ammonia (R03459, EC 3.5.4.26). Catalysed by diaminohydroxyphosphoribosylaminopyrimidine deaminase / 5-amino-6-(5-phosphoribosylamino)uracil reductase: ribD (PPSQR21_044100).
3) 5-Amino-6-(5'-phosphoribosylamino)uracil => 5-Amino-6-(5'-phospho-D-ribitylamino)uracil. 5-Amino-6-(5'-phospho-D-ribitylamino)uracil + NADP+ <=> 5-Amino-6-(5'-phosphoribosylamino)uracil + NADPH + H+ (R03458, EC 1.1.1.193). Catalysed by diaminohydroxyphosphoribosylaminopyrimidine deaminase / 5-amino-6-(5-phosphoribosylamino)uracil reductase: ribD.
4) 5-Amino-6-(5'-phospho-D-ribitylamino)uracil => 5-Amino-6-(1-D-ribitylamino)uracil. 5-Amino-6-(5'-phospho-D-ribitylamino)uracil + H2O <=> 5-Amino-6-(1-D-ribitylamino)uracil + Orthophosphate (R07280, EC 3.1.3.104). Catalysed by 5-amino-6-(5-phospho-D-ribitylamino)uracil phosphatase: PPSQR21_041570.
5) New starting compound: D-Ribulose 5-phosphate => L-3,4-Dihydroxybutan-2-one 4-phosphate. D-Ribulose 5-phosphate <=> L-3,4-Dihydroxybutan-2-one 4-phosphate + Formate (R07281, EC 4.1.99.12). Catalysed by 3,4-dihydroxy 2-butanone 4-phosphate synthase: ribB (PPSQR21_029500).
6) 5-Amino-6-(1-D-ribitylamino)uracil + L-3,4-Dihydroxybutan-2-one 4-phosphate => 6,7-Dimethyl-8-(D-ribityl)lumazine. 5-Amino-6-(1-D-ribitylamino)uracil + L-3,4-Dihydroxybutan-2-one 4-phosphate <=> 6,7-Dimethyl-8-(D-ribityl)lumazine + 2 H2O + Orthophosphate (R04457, EC 2.5.1.78). Catalysed by 6,7-dimethyl-8-ribityllumazine synthase: ribH (PPSQR21_029490).
7) 6,7-Dimethyl-8-(D-ribityl)lumazine => Riboflavin. 2 6,7-Dimethyl-8-(D-ribityl)lumazine <=> Riboflavin + 5-Amino-6-(1-D-ribitylamino)uracil (R00066, EC 2.5.1.9). Catalysed by riboflavin synthase: ribC (PPSQR21_029510).
8) Riboflavin => FMN. ATP + Riboflavin <=> ADP + FMN (R00549, EC 2.7.1.26). Catalysed by riboflavin kinase / FMN adenylyltransferase: ribF (PPSQR21_020160).
9) FMN => FAD. ATP + FMN <=> Diphosphate + FAD (R00161, EC 2.7.7.2). Catalysed by riboflavin kinase / FMN adenylyltransferase: ribF.

Reaction sequence 4:
1) L-Glutamyl-tRNA(Glu) => (S)-4-Amino-5-oxopentanoate. Reaction R04109 (hemA), as in step 2 of reaction sequence 1.
2) (S)-4-Amino-5-oxopentanoate => 5-Aminolevulinate. Reaction R02272 (hemL, PPSQR21_039190), as in step 3 of reaction sequence 1.
3) 5-Aminolevulinate => Porphobilinogen. Reaction R00036 (hemB), as in step 4 of reaction sequence 1.
4) Porphobilinogen => Hydroxymethylbilane. Reaction R00084 (hemC), as in step 5 of reaction sequence 1.
5) Hydroxymethylbilane => Uroporphyrinogen III. Reaction R03165 (hemD, cysG), as in step 6 of reaction sequence 1.
6) Uroporphyrinogen III => Coproporphyrinogen III. Reaction R03197 (hemE), as in step 7 of reaction sequence 1.
7) Coproporphyrinogen III => Coproporphyrin III. Coproporphyrinogen III + 3 Oxygen <=> Coproporphyrin III + 3 Hydrogen peroxide (R04178, EC 1.3.3.15). Catalysed by protoporphyrinogen/coproporphyrinogen III oxidase: hemY, PPSQR21_036300.
8) Coproporphyrin III => Fe-coproporphyrin III. Fe-coproporphyrin III + 2 H+ <=> Coproporphyrin III + Fe2+ (R11329, EC 4.99.1.9). Catalysed by protoporphyrin/coproporphyrin ferrochelatase: hemH.
9) Fe-coproporphyrin III => Heme. Fe-coproporphyrin III + 2 Hydrogen peroxide <=> Heme + 2 CO2 + 4 H2O (R11522, EC 1.3.98.5). Catalysed by hydrogen peroxide-dependent heme synthase: ywfI (PPSQR21_041190).

Reaction sequence 5 (genes listed for only part of it):
1) GTP => Formamidopyrimidine nucleoside triphosphate. GTP + H2O <=> Formamidopyrimidine nucleoside triphosphate (R00428, EC 3.5.4.16). Catalysed by GTP cyclohydrolase IA: folE (PPSQR21_007650).
2) Formamidopyrimidine nucleoside triphosphate => 2,5-Diaminopyrimidine nucleoside triphosphate. Formamidopyrimidine nucleoside triphosphate + H2O <=> 2,5-Diaminopyrimidine nucleoside triphosphate + Formate (R05046, EC 3.5.4.16). Catalysed by GTP cyclohydrolase IA: folE.
3) 2,5-Diaminopyrimidine nucleoside triphosphate <=> 2,5-Diamino-6-(5'-triphosphoryl-3',4'-trihydroxy-2'-oxopentyl)-amino-4-oxopyrimidine (R05048, EC 3.5.4.16). Catalysed by GTP cyclohydrolase IA: folE.
4) 2,5-Diamino-6-(5'-triphosphoryl-3',4'-trihydroxy-2'-oxopentyl)-amino-4-oxopyrimidine => 7,8-Dihydroneopterin 3'-triphosphate. 7,8-Dihydroneopterin 3'-triphosphate + H2O <=> 2,5-Diamino-6-(5'-triphosphoryl-3',4'-trihydroxy-2'-oxopentyl)-amino-4-oxopyrimidine (R04639, EC 3.5.4.16). Catalysed by GTP cyclohydrolase IA: folE.
5) 7,8-Dihydroneopterin 3'-triphosphate => Dihydroneopterin phosphate. Reaction R04638. No gene is listed for this step.
6) Dihydroneopterin phosphate => 7,8-Dihydroneopterin. Reaction R04621. No gene is listed for this step.
- Alternative to steps 5-6: 7,8-Dihydroneopterin 3'-triphosphate => 7,8-Dihydroneopterin. 7,8-Dihydroneopterin 3'-triphosphate + 3 H2O <=> 7,8-Dihydroneopterin + 3 Orthophosphate (R04620, EC 3.1.3.1). Catalysed by alkaline phosphatase: phoA (PPSQR21_013840), PPSQR21_028410.
7) 7,8-Dihydroneopterin => 6-(Hydroxymethyl)-7,8-dihydropterin. 7,8-Dihydroneopterin <=> Glycolaldehyde + 6-(Hydroxymethyl)-7,8-dihydropterin (R03504, EC 4.1.2.25). Catalysed by 7,8-dihydroneopterin aldolase/epimerase/oxygenase: folB (PPSQR21_000690).
8) 6-(Hydroxymethyl)-7,8-dihydropterin => 6-Hydroxymethyl-7,8-dihydropterin diphosphate. ATP + 6-(Hydroxymethyl)-7,8-dihydropterin <=> AMP + 6-Hydroxymethyl-7,8-dihydropterin diphosphate (R03503, EC 2.7.6.3). Catalysed by 2-amino-4-hydroxy-6-hydroxymethyldihydropteridine diphosphokinase: folK (PPSQR21_000700).
9) From the product of step 7: 6-(Hydroxymethyl)-7,8-dihydropterin => Dihydropteroate. 6-(Hydroxymethyl)-7,8-dihydropterin + 4-Aminobenzoate <=> Dihydropteroate + H2O (R03066, EC 2.5.1.15). Catalysed by dihydropteroate synthase: folP (PPSQR21_000680).
10) From the product of step 8: 6-Hydroxymethyl-7,8-dihydropterin diphosphate => Dihydropteroate. 6-Hydroxymethyl-7,8-dihydropterin diphosphate + 4-Aminobenzoate <=> Diphosphate + Dihydropteroate (R03067, EC 2.5.1.15). Catalysed by dihydropteroate synthase: folP.
11) Dihydropteroate => Dihydrofolate. ATP + Dihydropteroate + L-Glutamate <=> ADP + Orthophosphate + Dihydrofolate (R02237, EC 6.3.2.12, 6.3.2.17). Catalysed by dihydrofolate synthase / folylpolyglutamate synthase: folC (PPSQR21_039150).
12) Dihydrofolate <=> Tetrahydrofolate. Tetrahydrofolate + NAD+ <=> Dihydrofolate + NADH + H+ (R00936, EC 1.5.1.3). Catalysed by dihydrofolate reductase: PPSQR21_026880. Alternatively: Tetrahydrofolate + NADP+ <=> Dihydrofolate + NADPH + H+ (R00939, EC 1.5.1.3). Catalysed by dihydrofolate reductase: PPSQR21_026880.

Reaction sequence 6:
1) UMP <=> UDP. ATP + UMP <=> ADP + UDP (R00158, EC 2.7.4.22). Catalysed by uridylate kinase: pyrH (PPSQR21_020000).
2) UDP <=> UTP. ATP + UDP <=> ADP + UTP (R00156, EC 2.7.4.6). Catalysed by nucleoside-diphosphate kinase: ndk (PPSQR21_029040).
3) UTP => CTP. ATP + UTP + Ammonia <=> ADP + Orthophosphate + CTP (R00571, EC 6.3.4.2). Catalysed by CTP synthase: pyrG (PPSQR21_001340). Alternatively: ATP + UTP + L-Glutamine + H2O <=> ADP + Orthophosphate + CTP + L-Glutamate (R00573, EC 6.3.4.2). Catalysed by CTP synthase: pyrG.
4) CTP <=> CDP. ATP + CDP <=> ADP + CTP (R00570, EC 2.7.4.6). Catalysed by nucleoside-diphosphate kinase: ndk.

Reaction sequence 7:
1) L-Aspartate => Iminoaspartate. L-Aspartate + Oxygen <=> Iminoaspartate + Hydrogen peroxide (R00481, EC 1.4.3.16). Catalysed by L-aspartate oxidase: nadB (PPSQR21_000590).
2) Iminoaspartate => Quinolinate. Quinolinate + 2 H2O + Orthophosphate <=> Iminoaspartate + Glycerone phosphate (R04292, EC 2.5.1.72). Catalysed by quinolinate synthase: nadA (PPSQR21_022760).
3) Quinolinate => Nicotinate D-ribonucleotide. Nicotinate D-ribonucleotide + Diphosphate + CO2 <=> Quinolinate + 5-Phospho-alpha-D-ribose 1-diphosphate (R03348, EC 2.4.2.19). Catalysed by nicotinate-nucleotide pyrophosphorylase (carboxylating): nadC (PPSQR21_000600).
4) Nicotinate D-ribonucleotide => Deamino-NAD+. ATP + Nicotinate D-ribonucleotide <=> Diphosphate + Deamino-NAD+ (R03005, EC 2.7.7.18). Catalysed by nicotinate-nucleotide adenylyltransferase: nadD (PPSQR21_034550).
5) Deamino-NAD+ => NAD+. ATP + Deamino-NAD+ + Ammonia <=> AMP + Diphosphate + NAD+ (R00189, EC 6.3.1.5). Catalysed by NAD+ synthase: nadE (PPSQR21_007480).

Reaction sequence 8:
1) L-Valine <=> 3-Methyl-2-oxobutanoic acid. L-Valine + 2-Oxoglutarate <=> 3-Methyl-2-oxobutanoic acid + L-Glutamate (R01214, EC 2.6.1.42). Catalysed by branched-chain amino acid aminotransferase: PPSQR21_038920.
2) 3-Methyl-2-oxobutanoic acid => 2-Dehydropantoate. 5,10-Methylenetetrahydrofolate + 3-Methyl-2-oxobutanoic acid + H2O <=> Tetrahydrofolate + 2-Dehydropantoate (R01226, EC 2.1.2.11). Catalysed by 3-methyl-2-oxobutanoate hydroxymethyltransferase: panB (PPSQR21_028720).
3) 2-Dehydropantoate => (R)-Pantoate. (R)-Pantoate + NADP+ <=> 2-Dehydropantoate + NADPH + H+ (R02472, EC 1.1.1.169). Catalysed by 2-dehydropantoate 2-reductase: apbA (PPSQR21_006820), PPSQR21_033670.
4) New starting compound: L-Aspartate => beta-Alanine. L-Aspartate <=> beta-Alanine + CO2 (R00489, EC 4.1.1.11). Catalysed by aspartate 1-decarboxylase: panD (PPSQR21_028700).
5) (R)-Pantoate + beta-Alanine => Pantothenate. ATP + (R)-Pantoate + beta-Alanine <=> AMP + Diphosphate + Pantothenate (R02473, EC 6.3.2.1). Catalysed by pantoate--beta-alanine ligase: panC (PPSQR21_028710).

Reaction sequence 9:
1) Pantothenate => D-4'-Phosphopantothenate. ATP + Pantothenate <=> ADP + D-4'-Phosphopantothenate (R03018, EC 2.7.1.33). Catalysed by type III pantothenate kinase: PPSQR21_000610.
2) D-4'-Phosphopantothenate => (R)-4'-Phosphopantothenoyl-L-cysteine. CTP + D-4'-Phosphopantothenate + L-Cysteine <=> CMP + Diphosphate + (R)-4'-Phosphopantothenoyl-L-cysteine (R04231, EC 6.3.2.5). Catalysed by phosphopantothenoylcysteine decarboxylase / phosphopantothenate---cysteine ligase: dfp (PPSQR21_030830).
3) (R)-4'-Phosphopantothenoyl-L-cysteine => Pantetheine 4'-phosphate. (R)-4'-Phosphopantothenoyl-L-cysteine <=> Pantetheine 4'-phosphate + CO2 (R03269, EC 4.1.1.36). Catalysed by phosphopantothenoylcysteine decarboxylase / phosphopantothenate---cysteine ligase: dfp.
4) Pantetheine 4'-phosphate => Dephospho-CoA. ATP + Pantetheine 4'-phosphate <=> Diphosphate + Dephospho-CoA (R03035, EC 2.7.7.3). Catalysed by pantetheine-phosphate adenylyltransferase: coaD (PPSQR21_019170).
5) Dephospho-CoA => CoA. ATP + Dephospho-CoA <=> ADP + CoA (R00130, EC 2.7.1.24). Catalysed by dephospho-CoA kinase: coaE (PPSQR21_016870).

Reaction sequence 10:
1) GTP => (8S)-3',8-Cyclo-7,8-dihydroguanosine 5'-triphosphate. GTP + S-Adenosyl-L-methionine + Reduced acceptor <=> (8S)-3',8-Cyclo-7,8-dihydroguanosine 5'-triphosphate + 5'-Deoxyadenosine + L-Methionine + Acceptor (R09394, EC 4.1.99.22). Catalysed by GTP 3',8-cyclase: moaA (PPSQR21_035020), PPSQR21_036150.
2) (8S)-3',8-Cyclo-7,8-dihydroguanosine 5'-triphosphate => Precursor Z. (8S)-3',8-Cyclo-7,8-dihydroguanosine 5'-triphosphate + H2O <=> Precursor Z + Diphosphate (R11372, EC 4.6.1.17). Catalysed by cyclic pyranopterin monophosphate synthase: moaC (PPSQR21_012450).
3) Precursor Z => Molybdopterin. Precursor Z + 2 Thiocarboxy-[sulfur-carrier protein] <=> Molybdopterin + 2 Sulfur-carrier protein (R09395, EC 2.8.1.12). Catalysed by molybdopterin synthase catalytic subunit: PPSQR21_036170; MoaE-MoaD fusion protein: moaE (PPSQR21_034990).
4) Molybdopterin => Adenylated molybdopterin. ATP + Molybdopterin <=> Diphosphate + Adenylated molybdopterin (R09726, EC 2.7.7.75). Catalysed by molybdopterin adenylyltransferase: PPSQR21_020570; molybdopterin adenylyltransferase: moaB (PPSQR21_012460).
5) Adenylated molybdopterin => Molybdoenzyme molybdenum cofactor. Adenylated molybdopterin + Molybdate <=> Molybdoenzyme molybdenum cofactor + AMP + H2O (R09735, EC 2.10.1.1). Catalysed by molybdopterin molybdotransferase: moeA (PPSQR21_026570).

Reaction sequence 11:
1) IMP => N6-(1,2-Dicarboxyethyl)-AMP. GTP + IMP + L-Aspartate <=> GDP + Orthophosphate + N6-(1,2-Dicarboxyethyl)-AMP (R01135, EC 6.3.4.4). Catalysed by adenylosuccinate synthase: purA (PPSQR21_051410).
2) N6-(1,2-Dicarboxyethyl)-AMP => AMP. N6-(1,2-Dicarboxyethyl)-AMP <=> Fumarate + AMP (R01083, EC 4.3.2.2). Catalysed by adenylosuccinate lyase: purB (PPSQR21_008240).
3) AMP => ADP. ATP + AMP <=> 2 ADP (R00127, EC 2.7.4.3). Catalysed by adenylate kinase: PPSQR21_045150.
4) ADP => ATP. ATP + NDP <=> ADP + Nucleoside triphosphate (R00331, EC 2.7.4.6). Catalysed by nucleoside-diphosphate kinase: ndk.

Reaction sequence 12:
1) Tetrahydrofolate => 5,10-Methylenetetrahydrofolate. 5,10-Methylenetetrahydrofolate + Glycine + H2O <=> Tetrahydrofolate + L-Serine (R00945, EC 2.1.2.1). Catalysed by glycine hydroxymethyltransferase: glyA (PPSQR21_047170).
2) 5,10-Methylenetetrahydrofolate <=> 5,10-Methenyltetrahydrofolate. 5,10-Methylenetetrahydrofolate + NADP+ <=> 5,10-Methenyltetrahydrofolate + NADPH (R01220, EC 1.5.1.5). Catalysed by methylenetetrahydrofolate dehydrogenase (NADP+) / methenyltetrahydrofolate cyclohydrolase: folD (PPSQR21_009160), PPSQR21_029980.
3) 5,10-Methenyltetrahydrofolate <=> 10-Formyltetrahydrofolate. 5,10-Methenyltetrahydrofolate + H2O <=> 10-Formyltetrahydrofolate + H+ (R01655, EC 3.5.4.9). Catalysed by methylenetetrahydrofolate dehydrogenase (NADP+) / methenyltetrahydrofolate cyclohydrolase: folD, PPSQR21_029980; methenyltetrahydrofolate cyclohydrolase: PPSQR21_009150.
4) 10-Formyltetrahydrofolate => Tetrahydrofolate. Tetrahydrofolate + Formate + ATP <=> ADP + Orthophosphate + 10-Formyltetrahydrofolate (R00943, EC 6.3.4.3). Catalysed by formate--tetrahydrofolate ligase: mIS1 (PPSQR21_012780).

Reaction sequence 13:
1) Octanoyl-[acp] => [Lipoyl-carrier protein E2]-N6-octanoyl-L-lysine. Octanoyl-[acp] + Lipoyl-carrier protein E2 <=> [Lipoyl-carrier protein E2]-N6-octanoyl-L-lysine + Acyl-carrier protein (R12427, EC 2.3.1.181). Catalysed by lipoyl(octanoyl) transferase: lipB (PPSQR21_029760).
2) [Lipoyl-carrier protein E2]-N6-octanoyl-L-lysine => Enzyme N6-(dihydrolipoyl)lysine. [Lipoyl-carrier protein E2]-N6-octanoyl-L-lysine + [Fe-S] cluster scaffold protein carrying a [4Fe-4S]2+ cluster + 2 S-Adenosyl-L-methionine + 2 Reduced [2Fe-2S] ferredoxin + 8 H+ <=> Enzyme N6-(dihydrolipoyl)lysine + [Fe-S] cluster scaffold protein + 2 Hydrogen sulfide + 4 Fe2+ + 2 L-Methionine + 2 5'-Deoxyadenosine + 2 Oxidized [2Fe-2S] ferredoxin (R12423, EC 2.8.1.8). Catalysed by lipoyl synthase: lipA (PPSQR21_041820).
3) From the substrate of step 1: Octanoyl-[acp] => [Glycine cleavage system H]-N6-octanoyl-L-lysine. Octanoyl-[acp] + Glycine cleavage system H <=> [Glycine cleavage system H]-N6-octanoyl-L-lysine + Acyl-carrier protein (R12428, EC 2.3.1.181). Catalysed by lipoyl(octanoyl) transferase: lipB.
4) [Glycine cleavage system H]-N6-octanoyl-L-lysine => Dihydrolipoylprotein. [Glycine cleavage system H]-N6-octanoyl-L-lysine + [Fe-S] cluster scaffold protein carrying a [4Fe-4S]2+ cluster + 2 S-Adenosyl-L-methionine + 2 Reduced [2Fe-2S] ferredoxin + 8 H+ <=> Dihydrolipoylprotein + [Fe-S] cluster scaffold protein + 2 Hydrogen sulfide + 4 Fe2+ + 2 L-Methionine + 2 5'-Deoxyadenosine + 2 Oxidized [2Fe-2S] ferredoxin (R12424, EC 2.8.1.8). Catalysed by lipoyl synthase: lipA.

Reaction sequence 14:
1) Uroporphyrinogen III => Precorrin 2. 2 S-Adenosyl-L-methionine + Uroporphyrinogen III <=> 2 S-Adenosyl-L-homocysteine + Precorrin 2 (R03194, EC 2.1.1.107). Catalysed by uroporphyrinogen III methyltransferase / synthase: cysG.
2) Precorrin 2 => Sirohydrochlorin. Precorrin 2 + NAD+ <=> Sirohydrochlorin + NADH + H+ (R03947, EC 1.3.1.76). Catalysed by precorrin-2 dehydrogenase: PPSQR21_039230.
3) Sirohydrochlorin => Cobalt-sirohydrochlorin. Sirohydrochlorin + Cobalt ion <=> Cobalt-sirohydrochlorin + 2 H+ (R05807, EC 4.99.1.3). Catalysed by sirohydrochlorin cobaltochelatase: PPSQR21_047950.
4) Cobalt-sirohydrochlorin => Cobalt-factor III. Cobalt-sirohydrochlorin + S-Adenosyl-L-methionine <=> Cobalt-factor III + S-Adenosyl-L-homocysteine (R05808, EC 2.1.1.151). Catalysed by precorrin-2/cobalt-factor-2 C20-methyltransferase: cobF (PPSQR21_047900).
5) Cobalt-factor III => Cobalt-precorrin 4. S-Adenosyl-L-methionine + Cobalt-factor III + Reduced acceptor <=> S-Adenosyl-L-homocysteine + Cobalt-precorrin 4 + Acceptor (R11580, EC 2.1.1.272). Catalysed by cobalt-factor III methyltransferase: cobJ (PPSQR21_047960).
6) Cobalt-precorrin 4 => Cobalt-precorrin 5A. Cobalt-precorrin 4 + S-Adenosyl-L-methionine <=> Cobalt-precorrin 5A + S-Adenosyl-L-homocysteine (R05810, EC 2.1.1.271). Catalysed by precorrin-4/cobalt-precorrin-4 C11-methyltransferase: cobM (PPSQR21_047890).
7) Cobalt-precorrin 5A => Cobalt-precorrin 5B. Cobalt-precorrin 5A + H2O <=> Cobalt-precorrin 5B + Acetaldehyde (R07772, EC 3.7.1.12). Catalysed by cobalt-precorrin 5A hydrolase: cbiG (PPSQR21_047880).
8) Cobalt-precorrin 5B => Cobalt-precorrin 6. Cobalt-precorrin 5B + S-Adenosyl-L-methionine <=> Cobalt-precorrin 6 + S-Adenosyl-L-homocysteine (R07773, EC 2.1.1.195). Catalysed by cobalt-precorrin-5B (C1)-methyltransferase: cbiD (PPSQR21_047920).

Name of this pathway: Biosynthesis of cofactors - Paenibacillus polymyxa SQR-21
KEGG pathway ppq01240
Class: Pathway map
